3-hydroxypropanoate/4-hydroxybutanate cycle in an organism or community that the file does not name
Subsystem of Generated by homology with MetaCyc database (JunGeng/Microbiota-D3), a genome-scale metabolic model of an organism or community that the file does not name. It holds 8 reactions and 15 genes.

- hydrogencarbonate + H+ <-> CO2 + H2O in the system. carbonic anhydrase;carbonate dehydratase;beta-carbonic anhydrase (EC 4.2.1.1), encoded by WP_003500354.1. PMID 2433278.
- 2 acetyl-CoA <-> acetoacetyl-CoA + CoA in the system. acetyl-CoA C-acetyltransferase;acetoacetyl-CoA thiolase;acetyl-CoA acetyltransferase;acetoacetyl-CoA beta-ketothiolase (EC 2.3.1.9), encoded by WP_003498172.1 or WP_003502782.1.
- NAD+ + (S)-3-hydroxybutanoyl-CoA <-> acetoacetyl-CoA + NADH + H+ in the system. (S)-3-hydroxybutyryl-CoA dehydrogenase;hydroxybutyryl-coA dehydrogenase;(S)-3-hydroxybutanoyl-CoA dehydrogeanse (EC 1.1.1.35), encoded by WP_003498170.1 or WP_003502786.1.
- 4-hydroxybutanoyl-CoA -> crotonyl-CoA + H2O in the system. 4-hydroxybutanoyl-CoA dehydratase;4-hydroxybutyryl-CoA dehydratase (EC 4.2.1.120), encoded by WP_003498729.1.
- (S)-3-hydroxybutanoyl-CoA <-> crotonyl-CoA + H2O in the system. crotonyl-CoA hydratase;(S)-3-hydroxybutanoyl-CoA hydratase;crotonase;(S)-3-hydroxybutanoyl-CoA hydro-lyase (crotonoyl-CoA-forming);3-hydroxybutyryl-CoA dehydratase (EC 4.2.1.150), encoded by WP_003502772.1 or WP_003502784.1 or WP_003504631.1 or WP_044911157.1.
- ATP + hydrogencarbonate + propanoyl-CoA <-> ADP + (S)-methylmalonyl-CoA + H+ + phosphate in the system. propionyl-CoA carboxylase;propionyl CoA carboxylase (EC 6.4.1.3), encoded by WP_003499794.1 or WP_003502616.1 or WP_024738102.1.
- acetyl-CoA + a [BCCP dimer]-N6-carboxybiotinyl-L-lysine -> malonyl-CoA + a [BCCP dimer]-N6-biotinyl-L-lysine in the system. acetyl-CoA carboxyltransferase;acetyl-CoA carboxylase;acetyl-CoA carboxytransferase;acetyl/propionyl-coa carboxylase alpha chain;Biotin carboxylase;acetyl CoA carboxytransferase (EC 2.1.3.15), encoded by WP_003498420.1 or WP_024738102.1.
- ATP + hydrogencarbonate + a [BCCP dimer]-N6-biotinyl-L-lysine -> ADP + H+ + phosphate + a [BCCP dimer]-N6-carboxybiotinyl-L-lysine in the system. biotin carboxylase;Biotin carboxylase (EC 6.3.4.14), encoded by WP_003498427.1 or WP_024738102.1.